2-Oxocarboxylic acid metabolism - Ralstonia solanacearum CFBP2957
KEGG pathway rsc01210
Organism: Ralstonia solanacearum CFBP2957 (Prokaryotes > Bacteria > Betaproteobacteria > Ralstonia)
The steps and any description are KEGG's general ones. This genome's genes are matched to them by orthology.
Class: Pathway map

2-Oxocarboxylic acids, also called 2-oxo acids and alpha-keto acids, are the most elementary set of metabolites that includes pyruvate (2-oxopropanoate), 2-oxobutanoate, oxaloacetate (2-oxosuccinate) and 2-oxoglutarate. This diagram illustrates the architecture of chain extension and modification reaction modules for 2-oxocarboxylic acids. The chain extension module RM001 is a tricarboxylic pathway where acetyl-CoA derived carbon is used to extend the chain length by one. The chain modification modules RM002 (including RM032) and RM033, together with a reductive amination step (RC00006 or RC00036), generate basic and branched-chain amino acids, respectively. The modification module RM030 is used in the biosynthesis of glucosinolates, a class of plant secondary metabolites, for conversion to oxime followed by addition of thio-glucose moiety. Furthermore, the chain extension from 2-oxoadipate to 2-oxosuberate is followed by coenzyme B biosynthesis in methonogenic archaea.

Valine/isoleucine biosynthesis, pyruvate => valine / 2-oxobutanoate => isoleucine (module M00019, complete in this genome)
Step 1: Pyruvate => (S)-2-Acetolactate. (S)-2-Acetolactate + CO2 <=> 2 Pyruvate (R00226, EC 2.2.1.6). Catalysed by acetolactate synthase I/II/III large subunit: ilvI (RCFBP_11312), ilvG (RCFBP_20077); acetolactate synthase I/III small subunit: ilvH (RCFBP_11313).
Step 2: (S)-2-Acetolactate <=> 3-Hydroxy-3-methyl-2-oxobutanoic acid (R05071, EC 1.1.1.86). Catalysed by ketol-acid reductoisomerase: ilvC (RCFBP_11314).
Step 3: 3-Hydroxy-3-methyl-2-oxobutanoic acid => (R)-2,3-Dihydroxy-3-methylbutanoate. (R)-2,3-Dihydroxy-3-methylbutanoate + NADP+ <=> 3-Hydroxy-3-methyl-2-oxobutanoic acid + NADPH + H+ (R04440, EC 1.1.1.86). Catalysed by ketol-acid reductoisomerase: ilvC.
Alternative to steps 2-3: (S)-2-Acetolactate => (R)-2,3-Dihydroxy-3-methylbutanoate. (R)-2,3-Dihydroxy-3-methylbutanoate + NADP+ <=> (S)-2-Acetolactate + NADPH + H+ (R04439, EC 1.1.1.86). Catalysed by ketol-acid reductoisomerase: ilvC.
Step 4: (R)-2,3-Dihydroxy-3-methylbutanoate => 3-Methyl-2-oxobutanoic acid. (R)-2,3-Dihydroxy-3-methylbutanoate <=> 3-Methyl-2-oxobutanoic acid + H2O (R04441, EC 4.2.1.9). Catalysed by dihydroxy-acid dehydratase: ilvD (RCFBP_11014).
Step 5: 3-Methyl-2-oxobutanoic acid <=> L-Valine. L-Valine + 2-Oxoglutarate <=> 3-Methyl-2-oxobutanoic acid + L-Glutamate (R01214, EC 2.6.1.42). Catalysed by branched-chain amino acid aminotransferase: ilvE (RCFBP_20907).
Step 6: New starting compound: 2-Oxobutanoate => (S)-2-Aceto-2-hydroxybutanoate. Pyruvate + 2-Oxobutanoate <=> (S)-2-Aceto-2-hydroxybutanoate + CO2 (R08648, EC 2.2.1.6). Catalysed by acetolactate synthase I/II/III large subunit: ilvI, ilvG; acetolactate synthase I/III small subunit: ilvH.
Step 7: (S)-2-Aceto-2-hydroxybutanoate <=> (R)-3-Hydroxy-3-methyl-2-oxopentanoate (R05069, EC 1.1.1.86). Catalysed by ketol-acid reductoisomerase: ilvC.
Step 8: (R)-3-Hydroxy-3-methyl-2-oxopentanoate => (R)-2,3-Dihydroxy-3-methylpentanoate. (R)-2,3-Dihydroxy-3-methylpentanoate + NADP+ <=> (R)-3-Hydroxy-3-methyl-2-oxopentanoate + NADPH + H+ (R05068, EC 1.1.1.86). Catalysed by ketol-acid reductoisomerase: ilvC.
Step 9: (R)-2,3-Dihydroxy-3-methylpentanoate => (S)-3-Methyl-2-oxopentanoic acid. (R)-2,3-Dihydroxy-3-methylpentanoate <=> (S)-3-Methyl-2-oxopentanoic acid + H2O (R05070, EC 4.2.1.9). Catalysed by dihydroxy-acid dehydratase: ilvD.
Step 10: (S)-3-Methyl-2-oxopentanoic acid <=> L-Isoleucine. L-Isoleucine + 2-Oxoglutarate <=> (S)-3-Methyl-2-oxopentanoic acid + L-Glutamate (R02199, EC 2.6.1.42). Catalysed by branched-chain amino acid aminotransferase: ilvE.

Citrate cycle, first carbon oxidation, oxaloacetate => 2-oxoglutarate (module M00010, complete in this genome)
Step 1: Oxaloacetate + Acetyl-CoA => Citrate. Citrate + CoA <=> Acetyl-CoA + H2O + Oxaloacetate (R00351, EC 2.3.3.1, 2.3.3.5). Catalysed by citrate synthase: gltA (RCFBP_11394); 2-methylcitrate synthase: prpC (RCFBP_11384).
Step 2: Citrate => Isocitrate. Citrate <=> cis-Aconitate + H2O (R01325, EC 4.2.1.3). Catalysed by aconitate hydratase: acnA (RCFBP_11381), acnA (RCFBP_20809). Then: Isocitrate <=> cis-Aconitate + H2O (R01900, EC 4.2.1.3). Catalysed by aconitate hydratase: acnA. Alternatively: Citrate <=> Isocitrate (R01324, EC 4.2.1.3). Catalysed by aconitate hydratase: acnA.
Step 3: Isocitrate => 2-Oxoglutarate. Isocitrate + NADP+ <=> Oxalosuccinate + NADPH + H+ (R01899, EC 1.1.1.42). Catalysed by isocitrate dehydrogenase: icd (RCFBP_10910). Then: Oxalosuccinate <=> 2-Oxoglutarate + CO2 (R00268, EC 1.1.1.42). Catalysed by isocitrate dehydrogenase: icd. Alternatively: Isocitrate + NADP+ <=> 2-Oxoglutarate + CO2 + NADPH + H+ (R00267, EC 1.1.1.42). Catalysed by isocitrate dehydrogenase: icd.

Ornithine biosynthesis, glutamate => ornithine (module M00028, complete in this genome)
Step 1: L-Glutamate => N-Acetyl-L-glutamate. Acetyl-CoA + L-Glutamate <=> CoA + N-Acetyl-L-glutamate (R00259, EC 2.3.1.1). Catalysed by glutamate N-acetyltransferase / amino-acid N-acetyltransferase: argJ (RCFBP_10627); amino-acid N-acetyltransferase: argA (RCFBP_20179).
Step 2: N-Acetyl-L-glutamate => N-Acetyl-L-glutamate 5-phosphate. ATP + N-Acetyl-L-glutamate <=> ADP + N-Acetyl-L-glutamate 5-phosphate (R02649, EC 2.7.2.8). Catalysed by acetylglutamate kinase: argB (RCFBP_21412).
Step 3: N-Acetyl-L-glutamate 5-phosphate => N-Acetyl-L-glutamate 5-semialdehyde. N-Acetyl-L-glutamate 5-semialdehyde + Orthophosphate + NADP+ <=> N-Acetyl-L-glutamate 5-phosphate + NADPH + H+ (R03443, EC 1.2.1.38). Catalysed by N-acetyl-gamma-glutamyl-phosphate reductase: argC (RCFBP_21311).
Step 4: N-Acetyl-L-glutamate 5-semialdehyde => N-Acetylornithine. N-Acetylornithine + 2-Oxoglutarate <=> N-Acetyl-L-glutamate 5-semialdehyde + L-Glutamate (R02283, EC 2.6.1.11). Catalysed by acetylornithine/N-succinyldiaminopimelate aminotransferase: argD (RCFBP_10991).
Step 5: N-Acetylornithine => L-Ornithine. N-Acetylornithine + H2O <=> Acetate + L-Ornithine (R00669, EC 3.5.1.16). Catalysed by acetylornithine deacetylase: argE (RCFBP_10594), argE (RCFBP_11650). Alternatively: N-Acetylornithine + L-Glutamate <=> L-Ornithine + N-Acetyl-L-glutamate (R02282, EC 2.3.1.35). Catalysed by glutamate N-acetyltransferase / amino-acid N-acetyltransferase: argJ.

Leucine biosynthesis, 2-oxoisovalerate => 2-oxoisocaproate (module M00432, complete in this genome)
Step 1: 3-Methyl-2-oxobutanoic acid + Acetyl-CoA => alpha-Isopropylmalate. alpha-Isopropylmalate + CoA <=> Acetyl-CoA + 3-Methyl-2-oxobutanoic acid + H2O (R01213, EC 2.3.3.13). Catalysed by 2-isopropylmalate synthase: leuA (RCFBP_11317).
Step 2: alpha-Isopropylmalate => (2R,3S)-3-Isopropylmalate. alpha-Isopropylmalate <=> 2-Isopropylmaleate + H2O (R03968, EC 4.2.1.33). Catalysed by 3-isopropylmalate/(R)-2-methylmalate dehydratase large subunit: leuC (RCFBP_11395); 3-isopropylmalate/(R)-2-methylmalate dehydratase small subunit: leuD (RCFBP_11396). Then: (2R,3S)-3-Isopropylmalate <=> 2-Isopropylmaleate + H2O (R04001, EC 4.2.1.33). Catalysed by 3-isopropylmalate/(R)-2-methylmalate dehydratase large subunit: leuC; 3-isopropylmalate/(R)-2-methylmalate dehydratase small subunit: leuD.
Step 3: (2R,3S)-3-Isopropylmalate => 4-Methyl-2-oxopentanoate. (2R,3S)-3-Isopropylmalate + NAD+ <=> (2S)-2-Isopropyl-3-oxosuccinate + NADH + H+ (R04426, EC 1.1.1.85). Catalysed by 3-isopropylmalate dehydrogenase: leuB (RCFBP_11397). Then: 4-Methyl-2-oxopentanoate + CO2 <=> (2S)-2-Isopropyl-3-oxosuccinate (R01652). Non-enzymatic.

Isoleucine biosynthesis, pyruvate => 2-oxobutanoate (module M00535, partly present)
Step 1: Pyruvate => (R)-2-Methylmalate. Reaction R07399. No gene is listed for this step.
Step 2: (R)-2-Methylmalate => 2-Methylmaleate. (R)-2-Methylmalate <=> 2-Methylmaleate + H2O (R03896, EC 4.2.1.35). Catalysed by 3-isopropylmalate/(R)-2-methylmalate dehydratase large subunit: leuC; 3-isopropylmalate/(R)-2-methylmalate dehydratase small subunit: leuD.
Step 3: 2-Methylmaleate => D-erythro-3-Methylmalate. 2-Methylmaleate + H2O <=> D-erythro-3-Methylmalate (R03898, EC 4.2.1.35). Catalysed by 3-isopropylmalate/(R)-2-methylmalate dehydratase large subunit: leuC; 3-isopropylmalate/(R)-2-methylmalate dehydratase small subunit: leuD.
Step 4: D-erythro-3-Methylmalate => 2-Oxobutanoate. 2-Oxobutanoate + CO2 + NADH + H+ <=> D-erythro-3-Methylmalate + NAD+ (R00994, EC 1.1.1.85). Catalysed by 3-isopropylmalate dehydrogenase: leuB.

Further reactions
L-Aspartate => 4-Phospho-L-aspartate. ATP + L-Aspartate <=> ADP + 4-Phospho-L-aspartate (R00480, EC 2.7.2.4). Catalysed by aspartate kinase: lysC (RCFBP_20262).
4-Phospho-L-aspartate => L-Aspartate 4-semialdehyde. L-Aspartate 4-semialdehyde + Orthophosphate + NADP+ <=> 4-Phospho-L-aspartate + NADPH + H+ (R02291, EC 1.2.1.11). Catalysed by aspartate-semialdehyde dehydrogenase: asd (RCFBP_11399).
2-Oxoglutarate <=> L-Glutamate. L-Alanine + 2-Oxoglutarate <=> Pyruvate + L-Glutamate (R00258, EC 2.6.1.2). Catalysed by alanine-synthesizing transaminase: RCFBP_20100.
2-Oxoglutarate => Succinyl-CoA. 2-Oxoglutarate + CoA + NAD+ <=> Succinyl-CoA + CO2 + NADH + H+ (R08549, EC 1.2.1.105). Catalysed by 2-oxoglutarate dehydrogenase E1 component: sucA (RCFBP_20159); dihydrolipoyl dehydrogenase: pdhL (RCFBP_11609), lpdA (RCFBP_20156).
2-Oxoadipate => Glutaryl-CoA. 2-Oxoadipate + CoA + NAD+ <=> Glutaryl-CoA + CO2 + NADH + H+ (R01933, EC 1.2.1.-). Catalysed by dihydrolipoyl dehydrogenase: pdhL, lpdA.
2-Oxoadipate <=> L-2-Aminoadipate. L-2-Aminoadipate + 2-Oxoglutarate <=> 2-Oxoadipate + L-Glutamate (R01939, EC 2.6.1.39). Catalysed by 2-aminoadipate transaminase: RCFBP_20493, RCFBP_21259.
Pyruvate => Acetyl-CoA. Pyruvate + CoA + NAD+ <=> Acetyl-CoA + CO2 + NADH + H+ (R00209, EC 1.2.1.104). Catalysed by pyruvate dehydrogenase E1 component: pdhA (RCFBP_11606); dihydrolipoyl dehydrogenase: pdhL, lpdA; pyruvate dehydrogenase E2 component (dihydrolipoyllysine-residue acetyltransferase): pdhB (RCFBP_11607).
3-Methyl-2-oxobutanoic acid => 2-Methylpropanoyl-CoA. 3-Methyl-2-oxobutanoic acid + CoA + NAD+ <=> 2-Methylpropanoyl-CoA + CO2 + NADH + H+ (R01210, EC 1.2.1.25). Catalysed by 2-oxoisovalerate dehydrogenase E1 component subunit alpha: RCFBP_11803; 2-oxoisovalerate dehydrogenase E1 component subunit beta: RCFBP_11804; dihydrolipoyl dehydrogenase: pdhL, lpdA; 2-oxoisovalerate dehydrogenase E2 component (dihydrolipoyl transacylase): RCFBP_11805.
2-Oxobutanoate <=> (S)-2-Aminobutanoate. (S)-2-Aminobutanoate + 2-Oxoglutarate <=> 2-Oxobutanoate + L-Glutamate (R10991, EC 2.6.1.42). Catalysed by branched-chain amino acid aminotransferase: ilvE.
(S)-3-Methyl-2-oxopentanoic acid => (S)-2-Methylbutanoyl-CoA. (S)-3-Methyl-2-oxopentanoic acid + CoA + NAD+ <=> (S)-2-Methylbutanoyl-CoA + CO2 + NADH + H+ (R03171, EC 1.2.1.25). Catalysed by 2-oxoisovalerate dehydrogenase E1 component subunit alpha: RCFBP_11803; 2-oxoisovalerate dehydrogenase E1 component subunit beta: RCFBP_11804; dihydrolipoyl dehydrogenase: pdhL, lpdA; 2-oxoisovalerate dehydrogenase E2 component (dihydrolipoyl transacylase): RCFBP_11805.
alpha-Isopropylmalate => (2R,3S)-3-Isopropylmalate. (2R,3S)-3-Isopropylmalate <=> alpha-Isopropylmalate (R10170, EC 4.2.1.33). Catalysed by 3-isopropylmalate/(R)-2-methylmalate dehydratase large subunit: leuC; 3-isopropylmalate/(R)-2-methylmalate dehydratase small subunit: leuD.
(2R,3S)-3-Isopropylmalate => 4-Methyl-2-oxopentanoate. (2R,3S)-3-Isopropylmalate + NAD+ <=> 4-Methyl-2-oxopentanoate + CO2 + NADH + H+ (R10052, EC 1.1.1.85). Catalysed by 3-isopropylmalate dehydrogenase: leuB.
4-Methyl-2-oxopentanoate <=> L-Leucine. L-Leucine + 2-Oxoglutarate <=> 4-Methyl-2-oxopentanoate + L-Glutamate (R01090, EC 2.6.1.42). Catalysed by branched-chain amino acid aminotransferase: ilvE.
4-Methyl-2-oxopentanoate => 3-Methylbutanoyl-CoA. 4-Methyl-2-oxopentanoate + CoA + NAD+ <=> 3-Methylbutanoyl-CoA + CO2 + NADH + H+ (R01651, EC 1.2.1.25). Catalysed by 2-oxoisovalerate dehydrogenase E1 component subunit alpha: RCFBP_11803; 2-oxoisovalerate dehydrogenase E1 component subunit beta: RCFBP_11804; dihydrolipoyl dehydrogenase: pdhL, lpdA; 2-oxoisovalerate dehydrogenase E2 component (dihydrolipoyl transacylase): RCFBP_11805.
L-Alanine <=> Pyruvate. L-Alanine + Glyoxylate <=> Pyruvate + Glycine (R00369, EC 2.6.1.-). Catalysed by 2-aminoadipate transaminase: RCFBP_20493, RCFBP_21259.
2-(2'-Methylthio)ethylmalic acid <=> 3-(2'-Methylthio)ethylmalic acid (R08620, EC 4.2.1.170). Catalysed by 3-isopropylmalate/(R)-2-methylmalate dehydratase large subunit: leuC.
Links 2-Oxo-5-methylthiopentanoic acid and Homomethionine. 2-Oxo-5-methylthiopentanoic acid + L-Amino acid <=> Homomethionine + 2-Oxo acid (R08622, EC 2.6.1.-). Catalysed by branched-chain amino acid aminotransferase: ilvE.
2-(3'-Methylthio)propylmalic acid <=> 3-(3'-Methylthio)propylmalic acid (R08624, EC 4.2.1.170). Catalysed by 3-isopropylmalate/(R)-2-methylmalate dehydratase large subunit: leuC.
Links 2-Oxo-6-methylthiohexanoic acid and Dihomomethionine. 2-Oxo-6-methylthiohexanoic acid + L-Amino acid <=> Dihomomethionine + 2-Oxo acid (R08626, EC 2.6.1.-). Catalysed by branched-chain amino acid aminotransferase: ilvE.
2-(4'-Methylthio)butylmalic acid <=> 3-(4'-Methylthio)butylmalic acid (R08628, EC 4.2.1.170). Catalysed by 3-isopropylmalate/(R)-2-methylmalate dehydratase large subunit: leuC.
2-(5'-Methylthio)pentylmalic acid <=> 3-(5'-Methylthio)pentylmalic acid (R08634, EC 4.2.1.170). Catalysed by 3-isopropylmalate/(R)-2-methylmalate dehydratase large subunit: leuC.
2-(6'-Methylthio)hexylmalic acid <=> 3-(6'-Methylthio)hexylmalic acid (R08641, EC 4.2.1.170). Catalysed by 3-isopropylmalate/(R)-2-methylmalate dehydratase large subunit: leuC.
2-(7'-Methylthio)heptylmalic acid <=> 3-(7'-Methylthio)heptylmalic acid (R08645, EC 4.2.1.170). Catalysed by 3-isopropylmalate/(R)-2-methylmalate dehydratase large subunit: leuC.

Modules complete in this genome
Valine/isoleucine biosynthesis, pyruvate => valine / 2-oxobutanoate => isoleucine (M00019)
Ornithine biosynthesis, glutamate => ornithine (M00028)
Citrate cycle, first carbon oxidation, oxaloacetate => 2-oxoglutarate (M00010)
Leucine biosynthesis, 2-oxoisovalerate => 2-oxoisocaproate (M00432)
Pyruvate oxidation, pyruvate => acetyl-CoA (M00307)
